One subsystem of Path2Models BMID000000141091, a genome-scale metabolic model of halophilic archaeon DL31: 12 reactions and 18 genes.
The model assigns no subsystems; reactions are grouped by the KEGG pathway of their KEGG reaction, so a group may be only a fragment of its pathway. Arrows are two-way because the pipeline did not curate directions.

- H2O + 1,4-dihydroxy-2-naphthoyl-CoA(4-) <-> H(+) + 4-(2'-carboxyphenyl)-4-oxobutyryl-CoA in the intracellular. 4-(2-carboxyphenyl)-4-oxobutanoyl-CoA dehydratase (cyclizing) (EC 4.1.3.36), encoded by Halar_1503 or MetaCyc_GJDQ_792_MONOMER. KEGG R07263.
- diphosphate(3-) + AMP + 4-(2'-carboxyphenyl)-4-oxobutyryl-CoA <-> CoA + 2-succinatobenzoate + ATP in the intracellular. O-Succinylbenzoate:CoA ligase (AMP-forming) (EC 6.2.1.26), encoded by Halar_1370 or MetaCyc_GJDQ_3346_MONOMER or MetaCyc_GJDQ_659_MONOMER. KEGG R04030.
- chorismate(2-) <-> isochorismate(2-) in the intracellular. chorismate hydroxymutase (EC 5.4.4.2, 5.4.99.6), encoded by Halar_1501 or MetaCyc_GJDQ_790_MONOMER. KEGG R01717.
- H(+) + 2-oxoglutarate + isochorismate(2-) <-> CO(2) + 2-succinyl-5-enolpyruvyl-6-hydroxy-3-cyclohexene-1-carboxylate in the intracellular. 2-succinyl-5-enolpyruvyl-6-hydroxy-3-cyclohexene-1-carboxylate synthase (EC 2.2.1.9), encoded by Halar_1502 or MetaCyc_GJDQ_791_MONOMER. KEGG R08165.
- 1,4-dihydroxy-2-naphthoate + all-trans-Octaprenyl diphosphate <-> diphosphate(3-) + CO(2) + 2-Demethylmenaquinone in the intracellular. all-trans-polyprenyl diphosphate:1,4-dihydroxy-2-naphthoate polyprenyltransferase (EC 2.5.1.74), encoded by Halar_1505 or Halar_3325. KEGG R05617.
- H(+) + S-adenosyl-L-homocysteine + Menaquinone <-> S-adenosyl-L-methionine + 2-Demethylmenaquinone in the intracellular. S-adenosyl-L-methione:demethylmenaquinone methyltransferase (EC 2.1.1.163), encoded by Halar_3019. KEGG R04993.
- H(+) + Phylloquinone + S-adenosyl-L-homocysteine <-> S-adenosyl-L-methionine + demethylphylloquinone in the intracellular. R06859 (EC 2.1.1.163), encoded by Halar_3019. KEGG R06859.
- 1,4-dihydroxy-2-naphthoate + Phytyl diphosphate <-> diphosphate(3-) + CO(2) + demethylphylloquinone in the intracellular. R06858 (EC 2.5.1.-), encoded by Halar_1505 or Halar_3325. KEGG R06858.
- 4-hydroxybenzoate + all-trans-Octaprenyl diphosphate <-> diphosphate(3-) + 4-hydroxy-3-octaprenylbenzoate in the intracellular. all-trans-octaprenyl-diphosphate:4-hydroxybenzoate 3-octaprenyltransferase (EC 2.5.1.-, 2.5.1.39), encoded by MetaCyc_GJDQ_1422_MONOMER or MetaCyc_GJDQ_2651_MONOMER. KEGG R05615.
- S-adenosyl-L-homocysteine + 2-Polyprenyl-3-methyl-6-methoxy-1,4-benzoquinone <-> S-adenosyl-L-methionine + 2-Polyprenyl-6-methoxy-1,4-benzoquinone in the intracellular. R08774 (EC 2.1.1.201), encoded by Halar_3019. KEGG R08774.
- H(+) + S-adenosyl-L-homocysteine + 2-Octaprenyl-3-methyl-6-methoxy-1,4-benzoquinone <-> S-adenosyl-L-methionine + 6-methoxy-2-octaprenyl-1,4-benzoquinone in the intracellular. methyltransferase (EC 2.1.1.163, 2.1.1.201), encoded by Halar_3019. KEGG R04990.
- 2-oxoglutarate + L-tyrosine zwitterion <-> 3-(4-hydroxyphenyl)pyruvate + L-glutamate in the intracellular. L-tyrosine:2-oxoglutarate aminotransferase (EC 2.6.1.1, 2.6.1.5, 2.6.1.57, 2.6.1.9), encoded by Halar_0760 or Halar_0984 or Halar_1572 or Halar_3537. KEGG R00734.

Subsystem: Ubiquinone and other terpenoid-quinone biosynthesis